One subsystem of gapfilled_cpd00048_c0 (C-CoMP-STC/GEM-mit1002), a genome-scale metabolic model of an organism or community that the file does not name: 10 reactions and 7 genes.
The model file names no subsystems; reactions are grouped by the subsystem or pathway that their identifiers have in BiGG, VMH, KEGG or MetaCyc, so a group may be only a fragment of its pathway.

1. rxn41452_c0, EC 2.1.1.197
   S-Adenosyl-L-methionine + Malonyl-acyl-carrierprotein- ⇌ S-Adenosyl-homocysteine + Malonyl-acp-methyl-ester  (cytosol)
   Genes: 1337

2. 3-oxo-glutaryl-[acp] methyl ester synthase
   Malonyl-acyl-carrierprotein- + Malonyl-acp-methyl-ester ⇌ CO2 + ACP + 3-Ketoglutaryl-ACP-methyl-ester  (cytosol)
   Genes: 2453 or 1666

3. 3-oxo-glutaryl-[acp] methyl ester reductase, EC 1.1.1.100
   NADPH + H+ + 3-Ketoglutaryl-ACP-methyl-ester ⇌ NADP + 3-Hydroxyglutaryl-ACP-methyl-ester  (cytosol)
   Genes: 1664

4. RXN-11477, EC 4.2.1.59
   3-Hydroxyglutaryl-ACP-methyl-ester → H2O + Enoylglutaryl-ACP-methyl-esters  (cytosol)
   Genes: 988

5. RXN-11478, EC 1.3.1.10
   NADPH + H+ + Enoylglutaryl-ACP-methyl-esters ⇌ NADP + Glutaryl-ACP-methyl-esters  (cytosol)
   Genes: 3377

6. RXN-11479, EC 2.3.1.41
   Malonyl-acyl-carrierprotein- + Glutaryl-ACP-methyl-esters → CO2 + ACP + 3-Ketopimeloyl-ACP-methyl-esters  (cytosol)
   Genes: 2453

7. 3-oxo-pimeloyl-[acp] methyl ester reductase, EC 1.1.1.100
   NADPH + H+ + 3-Ketopimeloyl-ACP-methyl-esters ⇌ NADP + 3-hydroxypimeloyl-ACP-methyl-esters  (cytosol)
   Genes: 1664

8. RXN-11481, EC 4.2.1.59
   3-hydroxypimeloyl-ACP-methyl-esters → H2O + Enoylpimeloyl-ACP-methyl-esters  (cytosol)
   Genes: 988

9. RXN-11482, EC 1.3.1.10
   NADPH + H+ + Enoylpimeloyl-ACP-methyl-esters ⇌ NADP + O-[S-(6-methoxycarbonylhexanoyl)pantetheine-4'-phosphoryl]-L-serine(1-) residue  (cytosol)
   Genes: 3377

10. biotin synthase, EC 2.8.1.6
   2 S-Adenosyl-L-methionine + L-Cysteine + Dethiobiotin → L-Alanine + 2 L-Methionine + BIOT + 2 5'-Deoxyadenosine  (cytosol)
   Genes: 1335

Subsystem: biotin biosynthesis I